AGORA2 Enterococcus faecium UAA1433: Pyruvate metabolism
Organism: Enterococcus faecium UAA1433
18 reactions and 21 genes.

- Acetaldehyde + CoA + NAD+ ⇌ Acetyl-CoA + H+ + NADH in the cytosol. acetaldehyde dehydrogenase (acetylating) (EC 1.2.1.10), encoded by UA5_RS01200. MetaNetX MNXR353.
- Acetyl-CoA + Carboxybiotin-carboxyl-carrier protein → Holocarboxylase (biotin covalent bound to Lys residue of apoC) + Malonyl-CoA in the cytosol. Acetyl-CoA:carbon-dioxide ligase (ADP-forming) (EC 6.4.1.2), encoded by UA5_RS11115 and UA5_RS11120. MetaNetX MNXR48676.
- Acetyl-CoA + CO2 + Reduced ferredoxin ⇌ CoA + Oxidized ferredoxin + H+ + Pyruvate in the cytosol. Pyruvate-flavodoxin oxidoreductase (EC 1.2.7.-) (EC 1.2.7.1), encoded by UA5_RS12180. MetaNetX MNXR84837.
- D-lactate + NAD+ ⇌ H+ + NADH + Pyruvate in the cytosol. D-Lactate Dehydrogenase (EC 1.1.1.28), encoded by UA5_RS04170 or UA5_RS05130. Rhea 16372; KEGG R00704; MetaNetX MNXR101037.
- CoA + Pyruvate → Acetyl-CoA + Formate in the cytosol. pyruvate formate lyase (EC 2.3.1.54), encoded by UA5_RS05300 or (UA5_RS05295 or UA5_RS04690). MetaNetX MNXR4175.
- Acetyl-CoA + phosphate ⇌ Acetyl phosphate + CoA in the cytosol. phosphotransacetylase (EC 2.3.1.8), encoded by UA5_RS09740. MetaNetX MNXR4502.
- Acetate + ATP ⇌ Acetyl phosphate + ADP in the cytosol. acetate kinase (EC 2.7.2.1), encoded by UA5_RS06575. MetaNetX MNXR390.
- H+ + O2 + phosphate + Pyruvate → Acetyl phosphate + CO2 + Hydrogen peroxide in the cytosol. pyruvate oxidase (EC 1.2.3.3), encoded by UA5_RS00170. MetaNetX MNXR4372.
- D-Glyceraldehyde + H+ + NADH ⇌ Glycerol + NAD+ in the cytosol. alcohol dehydrogenase (glycerol) (EC 1.1.1.1), encoded by UA5_RS07375 or UA5_RS01200. MetaNetX MNXR68334.
- glycerone + Phosphoenolpyruvate → Dihydroxyacetone phosphate + Pyruvate in the cytosol. Dihydroxyacetone phosphotransferase (EC 2.7.1.121), encoded by UA5_RS01905 or UA5_RS01905 or UA5_RS01915 or UA5_RS01910. MetaNetX MNXR1539.
- Dihydroxyacetone phosphate → methylglyoxal + phosphate in the cytosol. Methylglyoxal Synthase (EC 4.2.3.3), encoded by UA5_RS07510. Rhea 17940; KEGG R01016; MetaNetX MNXR101551.
- Reduced glutathione + methylglyoxal → (R)-S-lactoylglutathionate(1-) in the cytosol. Lactoylglutathione Lyase (EC 4.4.1.5), encoded by UA5_RS03180. Rhea 19072; KEGG R02530; MetaNetX MNXR100355.
- H2O + (R)-S-lactoylglutathionate(1-) → Reduced glutathione + H+ + D-lactate in the cytosol. Hydroxyacylglutathione Hydrolase (EC 3.1.2.6), encoded by UA5_RS13965. Rhea 25248; KEGG R01736; MetaNetX MNXR100353.
- 2 Ferricytochrome c + D-lactate → 2 Ferrocytochrome C + 2 H+ + Pyruvate in the cytosol. D-Lactate dehydrogenase irreversible (EC 1.1.2.4, 1.1.2.5), encoded by UA5_RS04170 or UA5_RS05130. MetaNetX MNXR68632.
- D-lactate + Ubiquinone-8 → Pyruvate + Ubiquinol-8 in the cytosol. D-lactate dehydrogenase (EC 1.1.2.4), encoded by UA5_RS04170 or UA5_RS05130. MetaNetX MNXR69308.
- 2 Ferricytochrome c + L-lactate → 2 Ferrocytochrome C + 2 H+ + Pyruvate in the cytosol. L-Lactate dehydrogenase, irreversible, encoded by UA5_RS08635 or UA5_RS13355.
- L-lactate + Ubiquinone-8 → Pyruvate + Ubiquinol-8 in the cytosol. L-Lactate dehydrogenase (ubiquinone) (EC 1.1.2.3), encoded by UA5_RS08635 or UA5_RS13355. MetaNetX MNXR55668.
- L-lactate + Menaquinone 8 → Menaquinol 8 + Pyruvate in the cytosol. L-Lactate dehydrogenase (menaquinone) (EC 1.1.2.3), encoded by UA5_RS13355 or UA5_RS08635. MetaNetX MNXR69304.

Genes: UA5_RS01200, UA5_RS11115, UA5_RS11120, UA5_RS06575, UA5_RS07375, UA5_RS01905, UA5_RS01915, UA5_RS01910, UA5_RS04170, UA5_RS05130, UA5_RS13965, UA5_RS03180, UA5_RS08635, UA5_RS13355, UA5_RS07510, UA5_RS05300, UA5_RS05295, UA5_RS04690, UA5_RS12180, UA5_RS09740, UA5_RS00170